A KEGG organism pathway
Organism: Bifidobacterium breve DSM 20213 = JCM 1192 (Prokaryotes > Bacteria > Actinomycetota > Bifidobacterium)
The steps and any description are KEGG's general ones. This genome's genes are matched to them by orthology.

## Reaction sequence 1
(1) beta-D-Glucose 6-phosphate => D-Glucono-1,5-lactone 6-phosphate. beta-D-Glucose 6-phosphate + NADP+ <=> D-Glucono-1,5-lactone 6-phosphate + NADPH + H+ (R02736, EC 1.1.1.363, 1.1.1.49). Catalysed by glucose-6-phosphate 1-dehydrogenase: BBBR_0188. Alternatively: beta-D-Glucose 6-phosphate + NAD+ <=> D-Glucono-1,5-lactone 6-phosphate + NADH + H+ (R10907, EC 1.1.1.363). Catalysed by glucose-6-phosphate 1-dehydrogenase: BBBR_0188.
(2) D-Glucono-1,5-lactone 6-phosphate => 6-Phospho-D-gluconate. D-Glucono-1,5-lactone 6-phosphate + H2O <=> 6-Phospho-D-gluconate (R02035, EC 3.1.1.31). Catalysed by 6-phosphogluconolactonase: BBBR_0186; 6-phosphogluconolactonase: BBBR_0170.
(3) 6-Phospho-D-gluconate => D-Ribulose 5-phosphate. 6-Phospho-D-gluconate + NADP+ <=> D-Ribulose 5-phosphate + CO2 + NADPH + H+ (R01528, EC 1.1.1.44). Catalysed by 6-phosphogluconate dehydrogenase: BBBR_0185. Alternatively: 6-Phospho-D-gluconate + NAD+ <=> D-Ribulose 5-phosphate + CO2 + NADH + H+ (R10221, EC 1.1.1.343). Catalysed by 6-phosphogluconate dehydrogenase: BBBR_0185.
(4) D-Ribulose 5-phosphate <=> D-Xylulose 5-phosphate (R01529, EC 5.1.3.1). Catalysed by ribulose-phosphate 3-epimerase: BBBR_0991.
(5) From the product of step 3: D-Ribulose 5-phosphate <=> D-Ribose 5-phosphate. D-Ribose 5-phosphate <=> D-Ribulose 5-phosphate (R01056, EC 5.3.1.6). Catalysed by ribose 5-phosphate isomerase A: BBBR_1599.
(6) D-Ribose 5-phosphate + D-Xylulose 5-phosphate <=> Sedoheptulose 7-phosphate + D-Glyceraldehyde 3-phosphate. Sedoheptulose 7-phosphate + D-Glyceraldehyde 3-phosphate <=> D-Ribose 5-phosphate + D-Xylulose 5-phosphate (R01641, EC 2.2.1.1). Catalysed by transketolase: BBBR_0953.
(7) Sedoheptulose 7-phosphate + D-Glyceraldehyde 3-phosphate <=> D-Erythrose 4-phosphate + D-Fructose 6-phosphate (R08575, EC 2.2.1.2). Catalysed by transaldolase: BBBR_0952.
(8) D-Erythrose 4-phosphate + D-Xylulose 5-phosphate <=> D-Fructose 6-phosphate + D-Glyceraldehyde 3-phosphate. D-Fructose 6-phosphate + D-Glyceraldehyde 3-phosphate <=> D-Erythrose 4-phosphate + D-Xylulose 5-phosphate (R01067, EC 2.2.1.1). Catalysed by transketolase: BBBR_0953.
(9) D-Fructose 6-phosphate <=> alpha-D-Glucose 6-phosphate. alpha-D-Glucose 6-phosphate <=> D-Fructose 6-phosphate (R13199, EC 5.3.1.9). Catalysed by glucose-6-phosphate isomerase: BBBR_0345.
(10) alpha-D-Glucose 6-phosphate <=> beta-D-Glucose 6-phosphate (R02739, EC 5.3.1.9). Catalysed by glucose-6-phosphate isomerase: BBBR_0345.

## Reaction sequence 2
(1) Glycerone phosphate <=> D-Glyceraldehyde 3-phosphate. D-Glyceraldehyde 3-phosphate <=> Glycerone phosphate (R01015, EC 5.3.1.1). Catalysed by triosephosphate isomerase (TIM): BBBR_0945.
(2) D-Glyceraldehyde 3-phosphate <=> 3-Phospho-D-glyceroyl phosphate. D-Glyceraldehyde 3-phosphate + Orthophosphate + NAD+ <=> 3-Phospho-D-glyceroyl phosphate + NADH + H+ (R01061, EC 1.2.1.12). Catalysed by glyceraldehyde 3-phosphate dehydrogenase (phosphorylating): BBBR_1232.
(3) 3-Phospho-D-glyceroyl phosphate <=> 3-Phospho-D-glycerate. ATP + 3-Phospho-D-glycerate <=> ADP + 3-Phospho-D-glyceroyl phosphate (R01512, EC 2.7.2.3). Catalysed by phosphoglycerate kinase: BBBR_0944.
(4) 3-Phospho-D-glycerate <=> 2-Phospho-D-glycerate. 2-Phospho-D-glycerate <=> 3-Phospho-D-glycerate (R01518, EC 5.4.2.11). Catalysed by 2,3-bisphosphoglycerate-dependent phosphoglycerate mutase: BBBR_1088, BBBR_1573.
(5) 2-Phospho-D-glycerate <=> Phosphoenolpyruvate. 2-Phospho-D-glycerate <=> Phosphoenolpyruvate + H2O (R00658, EC 4.2.1.11). Catalysed by enolase 1/2/3: BBBR_0675.
(6) Phosphoenolpyruvate => Pyruvate. ATP + Pyruvate <=> ADP + Phosphoenolpyruvate (R00200, EC 2.7.1.40). Catalysed by pyruvate kinase: BBBR_0709.

## Reaction sequence 3
(1) 3-Phospho-D-glycerate => 3-Phosphonooxypyruvate. 3-Phospho-D-glycerate + NAD+ <=> 3-Phosphonooxypyruvate + NADH + H+ (R01513, EC 1.1.1.95). Catalysed by D-3-phosphoglycerate dehydrogenase / 2-oxoglutarate reductase: BBBR_1329.
(2) 3-Phosphonooxypyruvate => O-Phospho-L-serine. O-Phospho-L-serine + 2-Oxoglutarate <=> 3-Phosphonooxypyruvate + L-Glutamate (R04173, EC 2.6.1.52). Catalysed by phosphoserine aminotransferase: BBBR_1569.
(3) O-Phospho-L-serine => L-Serine. O-Phospho-L-serine + H2O <=> L-Serine + Orthophosphate (R00582, EC 3.1.3.3). Catalysed by phosphoserine phosphatase: BBBR_1449.

## Reaction sequence 4
(1) Oxaloacetate + Acetyl-CoA <=> Citrate. Citrate + CoA <=> Acetyl-CoA + H2O + Oxaloacetate (R00351, EC 2.3.3.1). Catalysed by citrate synthase: BBBR_1499.
(2) Citrate => Isocitrate. Citrate <=> cis-Aconitate + H2O (R01325, EC 4.2.1.3). Catalysed by aconitate hydratase: BBBR_1194. Then: Isocitrate <=> cis-Aconitate + H2O (R01900, EC 4.2.1.3). Catalysed by aconitate hydratase: BBBR_1194. Alternatively: Citrate <=> Isocitrate (R01324, EC 4.2.1.3). Catalysed by aconitate hydratase: BBBR_1194.
(3) Isocitrate => 2-Oxoglutarate. Isocitrate + NADP+ <=> Oxalosuccinate + NADPH + H+ (R01899, EC 1.1.1.42). Catalysed by isocitrate dehydrogenase: BBBR_1063. Then: Oxalosuccinate <=> 2-Oxoglutarate + CO2 (R00268, EC 1.1.1.42). Catalysed by isocitrate dehydrogenase: BBBR_1063. Alternatively: Isocitrate + NADP+ <=> 2-Oxoglutarate + CO2 + NADPH + H+ (R00267, EC 1.1.1.42). Catalysed by isocitrate dehydrogenase: BBBR_1063.

## Reaction sequence 5
(1) Acetyl-CoA <=> Acetyl phosphate. Acetyl-CoA + Orthophosphate <=> CoA + Acetyl phosphate (R00230, EC 2.3.1.8). Catalysed by phosphate acetyltransferase: BBBR_0724.
(2) Acetyl phosphate <=> Acetate. ATP + Acetate <=> ADP + Acetyl phosphate (R00315, EC 2.7.2.1). Catalysed by acetate kinase: BBBR_0723.

## Reaction sequence 6 (genes listed for only part of it)
(1) alpha-D-Glucose => alpha-D-Glucose 6-phosphate. ATP + alpha-D-Glucose <=> ADP + alpha-D-Glucose 6-phosphate (R01786, EC 2.7.1.2). Catalysed by glucokinase: BBBR_0137, BBBR_0808, BBBR_1249, BBBR_1526. Alternatively: Polyphosphate + alpha-D-Glucose <=> Polyphosphate + alpha-D-Glucose 6-phosphate (R02189, EC 2.7.1.63). Catalysed by polyphosphate glucokinase: BBBR_1380.
(2) alpha-D-Glucose 6-phosphate <=> D-Fructose 6-phosphate. Reaction R13199 (BBBR_0345), as in step 9 of reaction sequence 1.
(3) D-Fructose 6-phosphate => D-Fructose 1,6-bisphosphate. Reaction R00756 or R05805. No gene is listed for this step.
(4) D-Fructose 1,6-bisphosphate <=> Glycerone phosphate + D-Glyceraldehyde 3-phosphate (R01068, EC 4.1.2.13). Catalysed by fructose-bisphosphate aldolase, class II: BBBR_0082.
(5) Glycerone phosphate <=> D-Glyceraldehyde 3-phosphate. Reaction R01015 (BBBR_0945), as in step 1 of reaction sequence 2.
(6) D-Glyceraldehyde 3-phosphate <=> 3-Phospho-D-glyceroyl phosphate. Reaction R01061 (BBBR_1232), as in step 2 of reaction sequence 2.
(7) 3-Phospho-D-glyceroyl phosphate <=> 3-Phospho-D-glycerate. Reaction R01512 (BBBR_0944), as in step 3 of reaction sequence 2.
(8) 3-Phospho-D-glycerate <=> 2-Phospho-D-glycerate. Reaction R01518 (BBBR_1088, BBBR_1573), as in step 4 of reaction sequence 2.
(9) 2-Phospho-D-glycerate <=> Phosphoenolpyruvate. Reaction R00658 (BBBR_0675), as in step 5 of reaction sequence 2.
(10) Phosphoenolpyruvate => Pyruvate. Reaction R00200 (BBBR_0709), as in step 6 of reaction sequence 2.

## Further reactions
- Acetyl-CoA => Malonyl-CoA. ATP + Acetyl-CoA + HCO3- <=> ADP + Orthophosphate + Malonyl-CoA (R00742, EC 6.4.1.2). Catalysed by acetyl-CoA/propionyl-CoA/long-chain acyl-CoA carboxylase, biotin carboxylase, biotin carboxyl carrier protein: BBBR_1722.
- Propanoyl-CoA => (S)-Methylmalonyl-CoA. ATP + Propanoyl-CoA + HCO3- <=> ADP + Orthophosphate + (S)-Methylmalonyl-CoA (R01859, EC 6.4.1.3). Catalysed by propionyl-CoA carboxylase beta subunit: BBBR_1721; acetyl-CoA/propionyl-CoA/long-chain acyl-CoA carboxylase, biotin carboxylase, biotin carboxyl carrier protein: BBBR_1722.
- Succinate <=> Fumarate. Quinone + Succinate <=> Hydroquinone + Fumarate (R02164, EC 1.3.5.1). Catalysed by succinate dehydrogenase flavoprotein subunit: BBBR_0770; succinate dehydrogenase iron-sulfur subunit: BBBR_0769.
- Phosphoenolpyruvate => Oxaloacetate. Orthophosphate + Oxaloacetate <=> H2O + Phosphoenolpyruvate + CO2 (R00345, EC 4.1.1.31). Catalysed by phosphoenolpyruvate carboxylase: BBBR_0034.
- Succinate <=> Succinyl-CoA. ATP + Succinate + CoA <=> ADP + Orthophosphate + Succinyl-CoA (R00405, EC 6.2.1.5). Catalysed by succinyl-CoA synthetase alpha subunit: BBBR_0968; succinyl-CoA synthetase beta subunit: BBBR_0967.
- D-Erythrose 4-phosphate + Glycerone phosphate => Sedoheptulose 1,7-bisphosphate. Sedoheptulose 1,7-bisphosphate <=> Glycerone phosphate + D-Erythrose 4-phosphate (R01829, EC 4.1.2.13). Catalysed by fructose-bisphosphate aldolase, class II: BBBR_0082.
- Glycine => Ammonia. Glycine + Tetrahydrofolate + NAD+ <=> 5,10-Methylenetetrahydrofolate + Ammonia + CO2 + NADH + H+ (R01221, EC 1.4.1.27). Catalysed by dihydrolipoyl dehydrogenase: BBBR_0620; glycine cleavage system H protein: BBBR_0404.
- Formate + Tetrahydrofolate => 10-Formyltetrahydrofolate. Tetrahydrofolate + Formate + ATP <=> ADP + Orthophosphate + 10-Formyltetrahydrofolate (R00943, EC 6.3.4.3). Catalysed by formate--tetrahydrofolate ligase: BBBR_0164.
- 10-Formyltetrahydrofolate => 5,10-Methenyltetrahydrofolate. 5,10-Methenyltetrahydrofolate + H2O <=> 10-Formyltetrahydrofolate + H+ (R01655, EC 3.5.4.9). Catalysed by methylenetetrahydrofolate dehydrogenase (NADP+) / methenyltetrahydrofolate cyclohydrolase: BBBR_0704.
- 5,10-Methenyltetrahydrofolate => 5,10-Methylenetetrahydrofolate. 5,10-Methylenetetrahydrofolate + NADP+ <=> 5,10-Methenyltetrahydrofolate + NADPH (R01220, EC 1.5.1.5). Catalysed by methylenetetrahydrofolate dehydrogenase (NADP+) / methenyltetrahydrofolate cyclohydrolase: BBBR_0704.
- 5,10-Methylenetetrahydrofolate => 5-Methyltetrahydrofolate. 5-Methyltetrahydrofolate + NAD+ <=> 5,10-Methylenetetrahydrofolate + NADH + H+ (R07168, EC 1.5.1.54). Catalysed by methylenetetrahydrofolate reductase (NADH): BBBR_0918.
- D-arabino-Hex-3-ulose 6-phosphate <=> D-Fructose 6-phosphate (R05339, EC 5.3.1.27). Catalysed by 6-phospho-3-hexuloisomerase: BBBR_1797.
- Dihydrolipoylprotein => Lipoylprotein. Dihydrolipoylprotein + NAD+ <=> Lipoylprotein + NADH + H+ (R03815, EC 1.8.1.4). Catalysed by dihydrolipoyl dehydrogenase: BBBR_0620.
- D-Ribose 5-phosphate <=> 5-Phospho-alpha-D-ribose 1-diphosphate. ATP + D-Ribose 5-phosphate <=> AMP + 5-Phospho-alpha-D-ribose 1-diphosphate (R01049, EC 2.7.6.1). Catalysed by ribose-phosphate pyrophosphokinase: BBBR_0206, BBBR_0726.
- (Z)-But-2-ene-1,2,3-tricarboxylate <=> (2S,3R)-3-Hydroxybutane-1,2,3-tricarboxylate. (2S,3R)-3-Hydroxybutane-1,2,3-tricarboxylate <=> (Z)-But-2-ene-1,2,3-tricarboxylate + H2O (R04425, EC 4.2.1.99). Catalysed by aconitate hydratase A / 2-methylisocitrate dehydratase: BBBR_1194.
- Pyruvate => Acetyl-CoA. Pyruvate + CoA + NAD+ <=> Acetyl-CoA + CO2 + NADH + H+ (R00209, EC 1.2.1.104). Catalysed by dihydrolipoyl dehydrogenase: BBBR_0620.
- 2-Oxoglutarate => Succinyl-CoA. 2-Oxoglutarate + CoA + NAD+ <=> Succinyl-CoA + CO2 + NADH + H+ (R08549, EC 1.2.1.105). Catalysed by dihydrolipoyl dehydrogenase: BBBR_0620.
- alpha-D-Glucose 6-phosphate <=> beta-D-Fructose 6-phosphate (R02740, EC 5.3.1.9). Catalysed by glucose-6-phosphate isomerase: BBBR_0345.
- L-Serine => Ammonia + Pyruvate. L-Serine <=> Pyruvate + Ammonia (R00220, EC 4.3.1.17, 4.3.1.19). Catalysed by L-serine dehydratase: BBBR_0680; threonine dehydratase: BBBR_1862.

Name of this pathway: Carbon metabolism - Bifidobacterium breve DSM 20213 = JCM 1192
KEGG pathway bbrd01200
Class: Pathway map

Carbon metabolism is the most basic aspect of life. This map presents an overall view of central carbon metabolism, where the number of carbons is shown for each compound denoted by a circle, excluding a cofactor (CoA, CoM, THF, or THMPT) that is replaced by an asterisk. The map contains carbon utilization pathways of glycolysis (map00010), pentose phosphate pathway (map00030), and citrate cycle (map00020), and six known carbon fixation pathways (map00710 and map00720) as well as some pathways of methane metabolism (map00680). The six carbon fixation pathways are: (1) reductive pentose phosphate cycle (Calvin cycle) in plants and cyanobacteria that perform oxygenic photosynthesis, (2) reductive citrate cycle in photosynthetic green sulfur bacteria and some chemolithoautotrophs, (3) 3-hydroxypropionate bi-cycle in photosynthetic green nonsulfur bacteria, two variants of 4-hydroxybutyrate pathways in Crenarchaeota called (4) hydroxypropionate-hydroxybutyrate cycle and (5) dicarboxylate-hydroxybutyrate cycle, and (6) reductive acetyl-CoA pathway in methanogenic bacteria.

## Modules complete in this genome
- Serine biosynthesis, glycerate-3P => serine (M00020)
- Citrate cycle, first carbon oxidation, oxaloacetate => 2-oxoglutarate (M00010)
- Glycolysis, core module involving three-carbon compounds (M00002)
- Pentose phosphate pathway (Pentose phosphate cycle) (M00004)
- PRPP biosynthesis, ribose-5P => PRPP (M00005)
- Pentose phosphate pathway, oxidative phase, glucose-6P => ribulose-5P (M00006)
- Pentose phosphate pathway, non-oxidative phase, fructose-6P => ribose-5P (M00007)
- Phosphate acetyltransferase-acetate kinase pathway, acetyl-CoA => acetate (M00579)
